Reactions with no subsystem in Komagataella phaffii GS115 (part 115 of 129)
Subsystem of modelPP_HSA (edkerk/pcSecYeastSpecies), a genome-scale metabolic model of Komagataella phaffii GS115. It holds 18092 reactions and 849 genes.

reaction | equation | compartment | EC | gene rule | PMID
PAS_chr3_0483_cycle_accumulation: PAS chr3 0483 M9 cycle accumulation | PAS_chr3_0483_M9_misf => PAS_chr3_0483_M9_misf2 | endoplasmic reticulum | - | - | -
PAS_chr3_0483_cycle_accumulation_sec_acc_Kar2p_complex: PAS chr3 0483 M9 cycle accumulation sec acc kar2p complex | 120 ATP + 120 H2O + PAS_chr3_0483_M9_misf2 => 120 ADP + 120 Phosphate + 120 H+ + PAS_chr3_0483_M9_misfolding_acc | endoplasmic reticulum | - | - | -
PAS_chr3_0509_folding_c: PAS_chr3_0509 folding into c | PAS_chr3_0509_peptide => PAS_chr3_0509_folding | cytoplasm | - | - | -
PAS_chr3_0509_misfold_c: PAS_chr3_0509 Misfolding | PAS_chr3_0509_folding => PAS_chr3_0509_misfolding | cytoplasm | - | - | -
PAS_chr3_0509_degradation_misfolding_c: PAS_chr3_0509 Misfolding | PAS_chr3_0509_misfolding => PAS_chr3_0509_subunit | cytoplasm | - | - | -
r_PAS_chr3_0509_subunit_degradation | 196 H2O + 196 ATP + PAS_chr3_0509_subunit => 196 H+ + 196 Phosphate + 6 L-Glutamine + 6 L-Glutamate + 196 ADP + 3 L-Methionine + 14 L-Serine + 5 L-Alanine + 7 L-Aspartate + 11 Glycine + 11 L-Asparagine + 3 L-Arginine + 10 L-Phenylalanine + 22 L-Lysine + 13 L-Threonine + 9 L-Leucine + 4 L-Histidine + 9 L-Valine + 9 L-Proline + 10 L-Isoleucine | cytoplasm | - | - | -
PAS_chr3_0515_Post_translation_PSTA_sec_RAC_complex | PAS_chr3_0515_peptide => PAS_chr3_0515_translocate_1 | cytoplasm | - | - | -
PAS_chr3_0515_Post_translation_PSTA_sec_Ssa1_Ydj1_Snl1_complex | H2O + ATP + PAS_chr3_0515_translocate_1 => H+ + Phosphate + ADP + PAS_chr3_0515_translocate_2 | cytoplasm | - | - | -
PAS_chr3_0515_Post_translation_PSTA_sec_SEC61SEC63C_complex | PAS_chr3_0515_translocate_2 => PAS_chr3_0515_translocate_3 | cytoplasm | - | - | -
PAS_chr3_0515_ERNG_NG_sec_OSTC_complex: PAS_chr3_0515_ERNG_NG_OSTC_complex ER N-glycosylation | (Glc)3(GlcNAc)2(Man)9(PP-Dol)1 + PAS_chr3_0515 => Dolichyl phosphate + PAS_chr3_0515_G3M9 | endoplasmic reticulum | - | - | -
PAS_chr3_0515_ERNG_FLI_NG_sec_Cwh41p_complex: PAS_chr3_0515_ERNG_FLI_NG_Cwh41p_complex ER Glycan trimming I | H2O + PAS_chr3_0515_G3M9 => D-Glucose + PAS_chr3_0515_G2M9 | endoplasmic reticulum | - | - | -
PAS_chr3_0515_ERNG_FLII_NG_sec_Rot2p_complex: PAS_chr3_0515_ERNG_FLII_NG_Rot2p_complex ER Glycan trimming II | H2O + PAS_chr3_0515_G2M9 => D-Glucose + PAS_chr3_0515_G1M9 | endoplasmic reticulum | - | - | -
PAS_chr3_0515_ERNG_FLIII_NG_sec_Rot2p_complex: PAS_chr3_0515_ERNG_FLIII_NG_Rot2p_complex ER Glycan trimming III | H2O + PAS_chr3_0515_G1M9 => D-Glucose + PAS_chr3_0515_M9 | endoplasmic reticulum | - | - | -
PAS_chr3_0515_ERNG_FLIV_NG_sec_Mns1p_complex: PAS_chr3_0515_ERNG_FLIV_NG_Mns1p_complex ER demanosylation I | H2O + PAS_chr3_0515_M9 => D-Mannose + PAS_chr3_0515_M8 | endoplasmic reticulum | - | - | -
PAS_chr3_0515_COPII_TransM_ERGL1B_sec_Sec12p_Sar1p_Sec23p_Sec24p_Bet1p_Bos1p_complex: PAS_chr3_0515_M8_COPII_TransM_ERGL1B_sec_Sec12p_Sar1p_Sec23p_Sec24p_Bet1p_Bos1p_complex Pre budding complex forming for soluble proteins | H2O + GTP + PAS_chr3_0515_M8 => Phosphate + H+ + GDP + PAS_chr3_0515_M8_COP_coated | endoplasmic reticulum | - | - | -
PAS_chr3_0515_COPII_TransM_ERGL1B_sec_Sec12p_Sar1p_Shl23p_Lst1p_Bet1p_Bos1p_complex: PAS_chr3_0515_M8_COPII_TransM_ERGL1B_sec_Sec12p_Sar1p_Shl23p_Lst1p_Bet1p_Bos1p_complex Pre budding complex forming for soluble proteins | H2O + GTP + PAS_chr3_0515_M8 => Phosphate + H+ + GDP + PAS_chr3_0515_M8_COP_coated | endoplasmic reticulum | - | - | -
PAS_chr3_0515_misfold_ERAD_sec_Kar2p_complex: PAS chr3 0515 M9 ERAD misfold sec Kar2p complex | 12 ATP + 12 H2O + PAS_chr3_0515_M9 => 12 ADP + 12 Phosphate + 12 H+ + PAS_chr3_0515_M9_misf | endoplasmic reticulum | - | - | -
PAS_chr3_0515_ERAD2B: PAS chr3 0515 M9 ERAD2B | PAS_chr3_0515_M9_misf => PAS_chr3_0515_M9_misf_G1 | endoplasmic reticulum | - | - | -
PAS_chr3_0515_ERAD3A_sec_Mns1p_complex: PAS_chr3_0515_M9_ER demanosylation_s_ERAD3A_sec_Mns1p_complex | H2O + PAS_chr3_0515_M9_misf_G1 => D-Mannose + PAS_chr3_0515_M9_misf_G2 | endoplasmic reticulum | - | - | -
PAS_chr3_0515_ERAD4A_sec_Mnl1p_Pdi1p_complex: PAS_chr3_0515_M9_ERNG_FL_NG_Htm1p_Pdi1P complex ER demanosylation | H2O + PAS_chr3_0515_M9_misf_G2 => D-Mannose + PAS_chr3_0515_M9_misf_G3 | endoplasmic reticulum | - | - | -
PAS_chr3_0515_ERAD5B: PAS chr3 0515 M9 GPImisfoldII | PAS_chr3_0515_M9_misf_G3 => PAS_chr3_0515_M9_misf_G4 | endoplasmic reticulum | - | - | -
PAS_chr3_0515_ERADM_sec_Ubc6p_Ubc7p_Hrd1p_Hrd3p_Der1p_complex: PAS chr3 0515 M9 sec Ubc6p Ubc7p Hrd1p Hrd3p Der1p complex | PAS_chr3_0515_M9_misf_G4 => PAS_chr3_0515_M9_misf_G5 | endoplasmic reticulum | - | - | -
PAS_chr3_0515_ERADM2_sec_Ubc6p_Ubc7p_Doa10p_complex: PAS chr3 0515 M9 ERADM2 sec Ubc6p Ubc7p Doa10p complex | PAS_chr3_0515_M9_misf_G4 => PAS_chr3_0515_M9_misf_G5 | endoplasmic reticulum | - | - | -
PAS_chr3_0515_cycle_accumulation: PAS chr3 0515 M9 cycle accumulation | PAS_chr3_0515_M9_misf => PAS_chr3_0515_M9_misf2 | endoplasmic reticulum | - | - | -
PAS_chr3_0515_cycle_accumulation_sec_acc_Kar2p_complex: PAS chr3 0515 M9 cycle accumulation sec acc kar2p complex | 120 ATP + 120 H2O + PAS_chr3_0515_M9_misf2 => 120 ADP + 120 Phosphate + 120 H+ + PAS_chr3_0515_M9_misfolding_acc | endoplasmic reticulum | - | - | -
PAS_chr3_0534_folding_c: PAS_chr3_0534 folding into c | PAS_chr3_0534_peptide => PAS_chr3_0534_folding | cytoplasm | - | - | -
PAS_chr3_0534_misfold_c: PAS_chr3_0534 Misfolding | PAS_chr3_0534_folding => PAS_chr3_0534_misfolding | cytoplasm | - | - | -
PAS_chr3_0534_degradation_misfolding_c: PAS_chr3_0534 Misfolding | PAS_chr3_0534_misfolding => PAS_chr3_0534_subunit | cytoplasm | - | - | -
r_PAS_chr3_0534_subunit_degradation | 351 H2O + 351 ATP + PAS_chr3_0534_subunit => 351 H+ + 351 Phosphate + 20 L-Glutamine + 28 L-Glutamate + 351 ADP + 8 L-Methionine + 10 L-Serine + 13 L-Alanine + 14 L-Aspartate + 13 Glycine + 7 L-Asparagine + 16 L-Arginine + 7 L-Phenylalanine + 23 L-Lysine + 9 L-Tyrosine + 11 L-Threonine + 4 L-Cysteine + 21 L-Leucine + 4 L-Histidine + 17 L-Valine + 29 L-Proline + 17 L-Isoleucine | cytoplasm | - | - | -
PAS_chr3_0614_folding_c: PAS_chr3_0614 folding into c | PAS_chr3_0614_peptide => PAS_chr3_0614_folding | cytoplasm | - | - | -
PAS_chr3_0614_misfold_c: PAS_chr3_0614 Misfolding | PAS_chr3_0614_folding => PAS_chr3_0614_misfolding | cytoplasm | - | - | -
PAS_chr3_0614_degradation_misfolding_c: PAS_chr3_0614 Misfolding | PAS_chr3_0614_misfolding => PAS_chr3_0614_subunit | cytoplasm | - | - | -
r_PAS_chr3_0614_subunit_degradation | 1248 H2O + 1248 ATP + PAS_chr3_0614_subunit => 1248 H+ + 1248 Phosphate + 60 L-Glutamine + 53 L-Glutamate + 1248 ADP + 14 L-Methionine + 70 L-Serine + 71 L-Alanine + 49 L-Aspartate + 65 Glycine + 60 L-Asparagine + 46 L-Arginine + 3 L-Tryptophan + 38 L-Phenylalanine + 34 L-Lysine + 41 L-Tyrosine + 45 L-Threonine + 11 L-Cysteine + 104 L-Leucine + 15 L-Histidine + 59 L-Valine + 73 L-Proline + 50 L-Isoleucine | cytoplasm | - | - | -
PAS_chr3_0685_co_translation_TC_sec_SRPC_complex: PAS_chr3_0685 signal peptide recognition | PAS_chr3_0685_peptide => PAS_chr3_0685_translocate_1 | cytoplasm | - | - | -
PAS_chr3_0685_co_translation_TC_sec_SRC_complex: PAS_chr3_0685 signal peptide recognition | PAS_chr3_0685_translocate_1 => PAS_chr3_0685_translocate_2 | cytoplasm | - | - | -
PAS_chr3_0685_co_translation_TC_sec_SEC61C_complex: Biding of PAS_chr3_0685-SRPC-SRC to the translocator SEC61C SRCPC and SRC dissociation | 2 H2O + 2 GTP + PAS_chr3_0685_translocate_2 => H+ + 2 Phosphate + 2 GDP + PAS_chr3_0685_translocate_3 | cytoplasm | - | - | -
PAS_chr3_0685_co_translation_TC_sec_SSH1C_complex: Biding of PAS_chr3_0685-SRPC-SRC to the translocator SEC61C alternative SRCPC and SRC dissociation | 2 H2O + 2 GTP + PAS_chr3_0685_translocate_2 => H+ + 2 Phosphate + 2 GDP + PAS_chr3_0685_translocate_3 | cytoplasm | - | - | -
PAS_chr3_0690_folding_c: PAS_chr3_0690 folding into c | PAS_chr3_0690_peptide => PAS_chr3_0690_folding | cytoplasm | - | - | -
PAS_chr3_0690_misfold_c: PAS_chr3_0690 Misfolding | PAS_chr3_0690_folding => PAS_chr3_0690_misfolding | cytoplasm | - | - | -
PAS_chr3_0690_degradation_misfolding_c: PAS_chr3_0690 Misfolding | PAS_chr3_0690_misfolding => PAS_chr3_0690_subunit | cytoplasm | - | - | -
r_PAS_chr3_0690_subunit_degradation | 380 H2O + 380 ATP + PAS_chr3_0690_subunit => 380 H+ + 380 Phosphate + 23 L-Glutamine + 29 L-Glutamate + 380 ADP + 2 L-Methionine + 31 L-Serine + 17 L-Alanine + 14 L-Aspartate + 15 Glycine + 10 L-Asparagine + 10 L-Arginine + 2 L-Tryptophan + 11 L-Phenylalanine + 10 L-Lysine + 14 L-Tyrosine + 9 L-Threonine + L-Cysteine + 41 L-Leucine + 10 L-Histidine + 20 L-Valine + 5 L-Proline + 20 L-Isoleucine | cytoplasm | - | - | -
PAS_chr3_0787_Post_translation_PSTA_sec_RAC_complex | PAS_chr3_0787_peptide => PAS_chr3_0787_translocate_1 | cytoplasm | - | - | -
PAS_chr3_0787_Post_translation_PSTA_sec_Ssa1_Ydj1_Snl1_complex | H2O + ATP + PAS_chr3_0787_translocate_1 => H+ + Phosphate + ADP + PAS_chr3_0787_translocate_2 | cytoplasm | - | - | -
PAS_chr3_0787_Post_translation_PSTA_sec_SEC61SEC63C_complex | PAS_chr3_0787_translocate_2 => PAS_chr3_0787_translocate_3 | cytoplasm | - | - | -
PAS_chr3_0787_OG_EROG_sec_Pmt2p_Pmt5p_Pmt1p_Pmt6p_Pmt4p_complex: PAS_chr3_0787_OG_EROG_Pmt2p_Pmt5p_Pmt1p_Pmt6p_Pmt4p_complex ER O-glycosylation | Dolichyl phosphate D-mannose + PAS_chr3_0787 => Dolichyl phosphate + PAS_chr3_0787_OG_M1 | endoplasmic reticulum | - | - | -
PAS_chr3_0787_ERNG_NG_sec_OSTC_complex: PAS_chr3_0787_OG_M1_ERNG_NG_OSTC_complex ER N-glycosylation | 3 (Glc)3(GlcNAc)2(Man)9(PP-Dol)1 + PAS_chr3_0787_OG_M1 => 3 Dolichyl phosphate + PAS_chr3_0787_OG_M1_G3M9 | endoplasmic reticulum | - | - | -
PAS_chr3_0787_ERNG_FLI_NG_sec_Cwh41p_complex: PAS_chr3_0787_OG_M1_ERNG_FLI_NG_Cwh41p_complex ER Glycan trimming I | 3 H2O + PAS_chr3_0787_OG_M1_G3M9 => 3 D-Glucose + PAS_chr3_0787_OG_M1_G2M9 | endoplasmic reticulum | - | - | -
PAS_chr3_0787_ERNG_FLII_NG_sec_Rot2p_complex: PAS_chr3_0787_OG_M1_ERNG_FLII_NG_Rot2p_complex ER Glycan trimming II | 3 H2O + PAS_chr3_0787_OG_M1_G2M9 => 3 D-Glucose + PAS_chr3_0787_OG_M1_G1M9 | endoplasmic reticulum | - | - | -
PAS_chr3_0787_ERNG_FLIII_NG_sec_Rot2p_complex: PAS_chr3_0787_OG_M1_ERNG_FLIII_NG_Rot2p_complex ER Glycan trimming III | 3 H2O + PAS_chr3_0787_OG_M1_G1M9 => 3 D-Glucose + PAS_chr3_0787_OG_M1_M9 | endoplasmic reticulum | - | - | -
PAS_chr3_0787_ERNG_FLIV_NG_sec_Mns1p_complex: PAS_chr3_0787_OG_M1_ERNG_FLIV_NG_Mns1p_complex ER demanosylation I | 3 H2O + PAS_chr3_0787_OG_M1_M9 => 3 D-Mannose + PAS_chr3_0787_OG_M1_M8 | endoplasmic reticulum | - | - | -
PAS_chr3_0787_COPII_TransM_ERGL1B_sec_Sec12p_Sar1p_Sec23p_Sec24p_Bet1p_Bos1p_complex: PAS_chr3_0787_OG_M1_M8_COPII_TransM_ERGL1B_sec_Sec12p_Sar1p_Sec23p_Sec24p_Bet1p_Bos1p_complex Pre budding complex forming for soluble proteins | H2O + GTP + PAS_chr3_0787_OG_M1_M8 => Phosphate + H+ + GDP + PAS_chr3_0787_OG_M1_M8_COP_coated | endoplasmic reticulum | - | - | -
PAS_chr3_0787_COPII_TransM_ERGL1B_sec_Sec12p_Sar1p_Shl23p_Lst1p_Bet1p_Bos1p_complex: PAS_chr3_0787_OG_M1_M8_COPII_TransM_ERGL1B_sec_Sec12p_Sar1p_Shl23p_Lst1p_Bet1p_Bos1p_complex Pre budding complex forming for soluble proteins | H2O + GTP + PAS_chr3_0787_OG_M1_M8 => Phosphate + H+ + GDP + PAS_chr3_0787_OG_M1_M8_COP_coated | endoplasmic reticulum | - | - | -
PAS_chr3_0787_misfold_ERAD_sec_Kar2p_complex: PAS chr3 0787 OG M1 M9 ERAD misfold sec Kar2p complex | 14 ATP + 14 H2O + PAS_chr3_0787_OG_M1_M9 => 14 ADP + 14 Phosphate + 14 H+ + PAS_chr3_0787_OG_M1_M9_misf | endoplasmic reticulum | - | - | -
PAS_chr3_0787_ERAD2B: PAS chr3 0787 OG M1 M9 ERAD2B | PAS_chr3_0787_OG_M1_M9_misf => PAS_chr3_0787_OG_M1_M9_misf_G1 | endoplasmic reticulum | - | - | -
PAS_chr3_0787_ERAD3A_sec_Mns1p_complex: PAS_chr3_0787_OG_M1_M9_ER demanosylation_s_ERAD3A_sec_Mns1p_complex | 3 H2O + PAS_chr3_0787_OG_M1_M9_misf_G1 => 3 D-Mannose + PAS_chr3_0787_OG_M1_M9_misf_G2 | endoplasmic reticulum | - | - | -
PAS_chr3_0787_ERAD4A_sec_Mnl1p_Pdi1p_complex: PAS_chr3_0787_OG_M1_M9_ERNG_FL_NG_Htm1p_Pdi1P complex ER demanosylation | 3 H2O + PAS_chr3_0787_OG_M1_M9_misf_G2 => 3 D-Mannose + PAS_chr3_0787_OG_M1_M9_misf_G3 | endoplasmic reticulum | - | - | -
PAS_chr3_0787_ERAD5B: PAS chr3 0787 OG M1 M9 GPImisfoldII | PAS_chr3_0787_OG_M1_M9_misf_G3 => PAS_chr3_0787_OG_M1_M9_misf_G4 | endoplasmic reticulum | - | - | -
PAS_chr3_0787_ERADM_sec_Ubc6p_Ubc7p_Hrd1p_Hrd3p_Der1p_complex: PAS chr3 0787 OG M1 M9 sec Ubc6p Ubc7p Hrd1p Hrd3p Der1p complex | PAS_chr3_0787_OG_M1_M9_misf_G4 => PAS_chr3_0787_OG_M1_M9_misf_G5 | endoplasmic reticulum | - | - | -
PAS_chr3_0787_ERADM2_sec_Ubc6p_Ubc7p_Doa10p_complex: PAS chr3 0787 OG M1 M9 ERADM2 sec Ubc6p Ubc7p Doa10p complex | PAS_chr3_0787_OG_M1_M9_misf_G4 => PAS_chr3_0787_OG_M1_M9_misf_G5 | endoplasmic reticulum | - | - | -
PAS_chr3_0787_cycle_accumulation: PAS chr3 0787 OG M1 M9 cycle accumulation | PAS_chr3_0787_OG_M1_M9_misf => PAS_chr3_0787_OG_M1_M9_misf2 | endoplasmic reticulum | - | - | -
PAS_chr3_0787_cycle_accumulation_sec_acc_Kar2p_complex: PAS chr3 0787 OG M1 M9 cycle accumulation sec acc kar2p complex | 140 ATP + 140 H2O + PAS_chr3_0787_OG_M1_M9_misf2 => 140 ADP + 140 Phosphate + 140 H+ + PAS_chr3_0787_OG_M1_M9_misfolding_acc | endoplasmic reticulum | - | - | -
PAS_chr3_0856_folding_c: PAS_chr3_0856 folding into c | PAS_chr3_0856_peptide => PAS_chr3_0856_folding | cytoplasm | - | - | -
PAS_chr3_0856_misfold_c: PAS_chr3_0856 Misfolding | PAS_chr3_0856_folding => PAS_chr3_0856_misfolding | cytoplasm | - | - | -
PAS_chr3_0856_degradation_misfolding_c: PAS_chr3_0856 Misfolding | PAS_chr3_0856_misfolding => PAS_chr3_0856_subunit | cytoplasm | - | - | -
r_PAS_chr3_0856_subunit_degradation | 1337 H2O + 1337 ATP + PAS_chr3_0856_subunit => 1337 H+ + 1337 Phosphate + 49 L-Glutamine + 76 L-Glutamate + 1337 ADP + 11 L-Methionine + 71 L-Serine + 67 L-Alanine + 76 L-Aspartate + 63 Glycine + 55 L-Asparagine + 28 L-Arginine + 8 L-Tryptophan + 56 L-Phenylalanine + 81 L-Lysine + 31 L-Tyrosine + 49 L-Threonine + 9 L-Cysteine + 106 L-Leucine + 19 L-Histidine + 58 L-Valine + 53 L-Proline + 64 L-Isoleucine | cytoplasm | - | - | -
PAS_chr3_0924_folding_c: PAS_chr3_0924 folding into c | PAS_chr3_0924_peptide => PAS_chr3_0924_folding | cytoplasm | - | - | -
PAS_chr3_0924_misfold_c: PAS_chr3_0924 Misfolding | PAS_chr3_0924_folding => PAS_chr3_0924_misfolding | cytoplasm | - | - | -
PAS_chr3_0924_degradation_misfolding_c: PAS_chr3_0924 Misfolding | PAS_chr3_0924_misfolding => PAS_chr3_0924_subunit | cytoplasm | - | - | -
r_PAS_chr3_0924_subunit_degradation | 217 H2O + 217 ATP + PAS_chr3_0924_subunit => 217 H+ + 217 Phosphate + 6 L-Glutamine + 13 L-Glutamate + 217 ADP + 4 L-Methionine + 11 L-Serine + 9 L-Alanine + 12 L-Aspartate + 8 Glycine + 6 L-Asparagine + 9 L-Arginine + 3 L-Tryptophan + 6 L-Phenylalanine + 10 L-Lysine + 6 L-Tyrosine + 4 L-Threonine + 3 L-Cysteine + 17 L-Leucine + 2 L-Histidine + 9 L-Valine + 20 L-Proline + 10 L-Isoleucine | cytoplasm | - | - | -
PAS_chr3_0990_folding_c: PAS_chr3_0990 folding into c | PAS_chr3_0990_peptide => PAS_chr3_0990_folding | cytoplasm | - | - | -
PAS_chr3_0990_misfold_c: PAS_chr3_0990 Misfolding | PAS_chr3_0990_folding => PAS_chr3_0990_misfolding | cytoplasm | - | - | -
PAS_chr3_0990_degradation_misfolding_c: PAS_chr3_0990 Misfolding | PAS_chr3_0990_misfolding => PAS_chr3_0990_subunit | cytoplasm | - | - | -
r_PAS_chr3_0990_subunit_degradation | 858 H2O + 858 ATP + PAS_chr3_0990_subunit => 858 H+ + 858 Phosphate + 28 L-Glutamine + 68 L-Glutamate + 858 ADP + 12 L-Methionine + 64 L-Serine + 28 L-Alanine + 51 L-Aspartate + 20 Glycine + 46 L-Asparagine + 29 L-Arginine + 4 L-Tryptophan + 26 L-Phenylalanine + 54 L-Lysine + 10 L-Tyrosine + 39 L-Threonine + L-Cysteine + 56 L-Leucine + 10 L-Histidine + 44 L-Valine + 27 L-Proline + 44 L-Isoleucine | cytoplasm | - | - | -
PAS_chr3_1014_Post_translation_PSTA_sec_RAC_complex | PAS_chr3_1014_peptide => PAS_chr3_1014_translocate_1 | cytoplasm | - | - | -
PAS_chr3_1014_Post_translation_PSTA_sec_Ssa1_Ydj1_Snl1_complex | H2O + ATP + PAS_chr3_1014_translocate_1 => H+ + Phosphate + ADP + PAS_chr3_1014_translocate_2 | cytoplasm | - | - | -
PAS_chr3_1014_Post_translation_PSTA_sec_SEC61SEC63C_complex | PAS_chr3_1014_translocate_2 => PAS_chr3_1014_translocate_3 | cytoplasm | - | - | -
PAS_chr3_1018_co_translation_TC_sec_SRPC_complex: PAS_chr3_1018 signal peptide recognition | PAS_chr3_1018_peptide => PAS_chr3_1018_translocate_1 | cytoplasm | - | - | -
PAS_chr3_1018_co_translation_TC_sec_SRC_complex: PAS_chr3_1018 signal peptide recognition | PAS_chr3_1018_translocate_1 => PAS_chr3_1018_translocate_2 | cytoplasm | - | - | -
PAS_chr3_1018_co_translation_TC_sec_SEC61C_complex: Biding of PAS_chr3_1018-SRPC-SRC to the translocator SEC61C SRCPC and SRC dissociation | 2 H2O + 2 GTP + PAS_chr3_1018_translocate_2 => H+ + 2 Phosphate + 2 GDP + PAS_chr3_1018_translocate_3 | cytoplasm | - | - | -
PAS_chr3_1018_co_translation_TC_sec_SSH1C_complex: Biding of PAS_chr3_1018-SRPC-SRC to the translocator SEC61C alternative SRCPC and SRC dissociation | 2 H2O + 2 GTP + PAS_chr3_1018_translocate_2 => H+ + 2 Phosphate + 2 GDP + PAS_chr3_1018_translocate_3 | cytoplasm | - | - | -
PAS_chr3_1018_OG_EROG_sec_Pmt2p_Pmt5p_Pmt1p_Pmt6p_Pmt4p_complex: PAS_chr3_1018_OG_EROG_Pmt2p_Pmt5p_Pmt1p_Pmt6p_Pmt4p_complex ER O-glycosylation | Dolichyl phosphate D-mannose + PAS_chr3_1018 => Dolichyl phosphate + PAS_chr3_1018_OG_M1 | endoplasmic reticulum | - | - | -
PAS_chr3_1018_ERNG_NG_sec_OSTC_complex: PAS_chr3_1018_OG_M1_ERNG_NG_OSTC_complex ER N-glycosylation | 3 (Glc)3(GlcNAc)2(Man)9(PP-Dol)1 + PAS_chr3_1018_OG_M1 => 3 Dolichyl phosphate + PAS_chr3_1018_OG_M1_G3M9 | endoplasmic reticulum | - | - | -
PAS_chr3_1018_ERNG_FLI_NG_sec_Cwh41p_complex: PAS_chr3_1018_OG_M1_ERNG_FLI_NG_Cwh41p_complex ER Glycan trimming I | 3 H2O + PAS_chr3_1018_OG_M1_G3M9 => 3 D-Glucose + PAS_chr3_1018_OG_M1_G2M9 | endoplasmic reticulum | - | - | -
PAS_chr3_1018_ERNG_FLII_NG_sec_Rot2p_complex: PAS_chr3_1018_OG_M1_ERNG_FLII_NG_Rot2p_complex ER Glycan trimming II | 3 H2O + PAS_chr3_1018_OG_M1_G2M9 => 3 D-Glucose + PAS_chr3_1018_OG_M1_G1M9 | endoplasmic reticulum | - | - | -
PAS_chr3_1018_ERNG_FLIII_NG_sec_Rot2p_complex: PAS_chr3_1018_OG_M1_ERNG_FLIII_NG_Rot2p_complex ER Glycan trimming III | 3 H2O + PAS_chr3_1018_OG_M1_G1M9 => 3 D-Glucose + PAS_chr3_1018_OG_M1_M9 | endoplasmic reticulum | - | - | -
PAS_chr3_1018_ERNG_FLIV_NG_sec_Mns1p_complex: PAS_chr3_1018_OG_M1_ERNG_FLIV_NG_Mns1p_complex ER demanosylation I | 3 H2O + PAS_chr3_1018_OG_M1_M9 => 3 D-Mannose + PAS_chr3_1018_OG_M1_M8 | endoplasmic reticulum | - | - | -
PAS_chr3_1018_COPII_TransM_ERGL1B_sec_Sec12p_Sar1p_Sec23p_Sec24p_Bet1p_Bos1p_complex: PAS_chr3_1018_OG_M1_M8_COPII_TransM_ERGL1B_sec_Sec12p_Sar1p_Sec23p_Sec24p_Bet1p_Bos1p_complex Pre budding complex forming for soluble proteins | H2O + GTP + PAS_chr3_1018_OG_M1_M8 => Phosphate + H+ + GDP + PAS_chr3_1018_OG_M1_M8_COP_coated | endoplasmic reticulum | - | - | -
PAS_chr3_1018_COPII_TransM_ERGL1B_sec_Sec12p_Sar1p_Shl23p_Lst1p_Bet1p_Bos1p_complex: PAS_chr3_1018_OG_M1_M8_COPII_TransM_ERGL1B_sec_Sec12p_Sar1p_Shl23p_Lst1p_Bet1p_Bos1p_complex Pre budding complex forming for soluble proteins | H2O + GTP + PAS_chr3_1018_OG_M1_M8 => Phosphate + H+ + GDP + PAS_chr3_1018_OG_M1_M8_COP_coated | endoplasmic reticulum | - | - | -
PAS_chr3_1018_misfold_ERAD_sec_Kar2p_complex: PAS chr3 1018 OG M1 M9 ERAD misfold sec Kar2p complex | 17 ATP + 17 H2O + PAS_chr3_1018_OG_M1_M9 => 17 ADP + 17 Phosphate + 17 H+ + PAS_chr3_1018_OG_M1_M9_misf | endoplasmic reticulum | - | - | -
PAS_chr3_1018_ERAD2B: PAS chr3 1018 OG M1 M9 ERAD2B | PAS_chr3_1018_OG_M1_M9_misf => PAS_chr3_1018_OG_M1_M9_misf_G1 | endoplasmic reticulum | - | - | -
PAS_chr3_1018_ERAD3A_sec_Mns1p_complex: PAS_chr3_1018_OG_M1_M9_ER demanosylation_s_ERAD3A_sec_Mns1p_complex | 3 H2O + PAS_chr3_1018_OG_M1_M9_misf_G1 => 3 D-Mannose + PAS_chr3_1018_OG_M1_M9_misf_G2 | endoplasmic reticulum | - | - | -
PAS_chr3_1018_ERAD4A_sec_Mnl1p_Pdi1p_complex: PAS_chr3_1018_OG_M1_M9_ERNG_FL_NG_Htm1p_Pdi1P complex ER demanosylation | 3 H2O + PAS_chr3_1018_OG_M1_M9_misf_G2 => 3 D-Mannose + PAS_chr3_1018_OG_M1_M9_misf_G3 | endoplasmic reticulum | - | - | -
PAS_chr3_1018_ERAD5B: PAS chr3 1018 OG M1 M9 GPImisfoldII | PAS_chr3_1018_OG_M1_M9_misf_G3 => PAS_chr3_1018_OG_M1_M9_misf_G4 | endoplasmic reticulum | - | - | -
PAS_chr3_1018_ERADM_sec_Ubc6p_Ubc7p_Hrd1p_Hrd3p_Der1p_complex: PAS chr3 1018 OG M1 M9 sec Ubc6p Ubc7p Hrd1p Hrd3p Der1p complex | PAS_chr3_1018_OG_M1_M9_misf_G4 => PAS_chr3_1018_OG_M1_M9_misf_G5 | endoplasmic reticulum | - | - | -
PAS_chr3_1018_ERADM2_sec_Ubc6p_Ubc7p_Doa10p_complex: PAS chr3 1018 OG M1 M9 ERADM2 sec Ubc6p Ubc7p Doa10p complex | PAS_chr3_1018_OG_M1_M9_misf_G4 => PAS_chr3_1018_OG_M1_M9_misf_G5 | endoplasmic reticulum | - | - | -
PAS_chr3_1018_cycle_accumulation: PAS chr3 1018 OG M1 M9 cycle accumulation | PAS_chr3_1018_OG_M1_M9_misf => PAS_chr3_1018_OG_M1_M9_misf2 | endoplasmic reticulum | - | - | -
PAS_chr3_1018_cycle_accumulation_sec_acc_Kar2p_complex: PAS chr3 1018 OG M1 M9 cycle accumulation sec acc kar2p complex | 170 ATP + 170 H2O + PAS_chr3_1018_OG_M1_M9_misf2 => 170 ADP + 170 Phosphate + 170 H+ + PAS_chr3_1018_OG_M1_M9_misfolding_acc | endoplasmic reticulum | - | - | -
PAS_chr3_1098_folding_c: PAS_chr3_1098 folding into c | PAS_chr3_1098_peptide => PAS_chr3_1098_folding | cytoplasm | - | - | -
PAS_chr3_1098_misfold_c: PAS_chr3_1098 Misfolding | PAS_chr3_1098_folding => PAS_chr3_1098_misfolding | cytoplasm | - | - | -
PAS_chr3_1098_degradation_misfolding_c: PAS_chr3_1098 Misfolding | PAS_chr3_1098_misfolding => PAS_chr3_1098_subunit | cytoplasm | - | - | -
r_PAS_chr3_1098_subunit_degradation | 247 H2O + 247 ATP + PAS_chr3_1098_subunit => 247 H+ + 247 Phosphate + 9 L-Glutamine + 13 L-Glutamate + 247 ADP + 4 L-Methionine + 13 L-Serine + 7 L-Alanine + 12 L-Aspartate + 11 Glycine + 12 L-Asparagine + 8 L-Arginine + 2 L-Tryptophan + 6 L-Phenylalanine + 9 L-Lysine + 8 L-Tyrosine + 15 L-Threonine + 4 L-Cysteine + 22 L-Leucine + 5 L-Histidine + 14 L-Valine + 5 L-Proline + 12 L-Isoleucine | cytoplasm | - | - | -
PAS_chr3_1259_Post_translation_PSTA_sec_RAC_complex | PAS_chr3_1259_peptide => PAS_chr3_1259_translocate_1 | cytoplasm | - | - | -
PAS_chr3_1259_Post_translation_PSTA_sec_Ssa1_Ydj1_Snl1_complex | H2O + ATP + PAS_chr3_1259_translocate_1 => H+ + Phosphate + ADP + PAS_chr3_1259_translocate_2 | cytoplasm | - | - | -
PAS_chr3_1259_Post_translation_PSTA_sec_SEC61SEC63C_complex | PAS_chr3_1259_translocate_2 => PAS_chr3_1259_translocate_3 | cytoplasm | - | - | -
PAS_chr3_1259_ERNG_NG_sec_OSTC_complex: PAS_chr3_1259_ERNG_NG_OSTC_complex ER N-glycosylation | (Glc)3(GlcNAc)2(Man)9(PP-Dol)1 + PAS_chr3_1259 => Dolichyl phosphate + PAS_chr3_1259_G3M9 | endoplasmic reticulum | - | - | -
PAS_chr3_1259_ERNG_FLI_NG_sec_Cwh41p_complex: PAS_chr3_1259_ERNG_FLI_NG_Cwh41p_complex ER Glycan trimming I | H2O + PAS_chr3_1259_G3M9 => D-Glucose + PAS_chr3_1259_G2M9 | endoplasmic reticulum | - | - | -
PAS_chr3_1259_ERNG_FLII_NG_sec_Rot2p_complex: PAS_chr3_1259_ERNG_FLII_NG_Rot2p_complex ER Glycan trimming II | H2O + PAS_chr3_1259_G2M9 => D-Glucose + PAS_chr3_1259_G1M9 | endoplasmic reticulum | - | - | -
PAS_chr3_1259_ERNG_FLIII_NG_sec_Rot2p_complex: PAS_chr3_1259_ERNG_FLIII_NG_Rot2p_complex ER Glycan trimming III | H2O + PAS_chr3_1259_G1M9 => D-Glucose + PAS_chr3_1259_M9 | endoplasmic reticulum | - | - | -
PAS_chr3_1259_ERNG_FLIV_NG_sec_Mns1p_complex: PAS_chr3_1259_ERNG_FLIV_NG_Mns1p_complex ER demanosylation I | H2O + PAS_chr3_1259_M9 => D-Mannose + PAS_chr3_1259_M8 | endoplasmic reticulum | - | - | -
PAS_chr3_1259_COPII_TransM_ERGL1B_sec_Sec12p_Sar1p_Sec23p_Sec24p_Bet1p_Bos1p_complex: PAS_chr3_1259_M8_COPII_TransM_ERGL1B_sec_Sec12p_Sar1p_Sec23p_Sec24p_Bet1p_Bos1p_complex Pre budding complex forming for soluble proteins | H2O + GTP + PAS_chr3_1259_M8 => Phosphate + H+ + GDP + PAS_chr3_1259_M8_COP_coated | endoplasmic reticulum | - | - | -
PAS_chr3_1259_COPII_TransM_ERGL1B_sec_Sec12p_Sar1p_Shl23p_Lst1p_Bet1p_Bos1p_complex: PAS_chr3_1259_M8_COPII_TransM_ERGL1B_sec_Sec12p_Sar1p_Shl23p_Lst1p_Bet1p_Bos1p_complex Pre budding complex forming for soluble proteins | H2O + GTP + PAS_chr3_1259_M8 => Phosphate + H+ + GDP + PAS_chr3_1259_M8_COP_coated | endoplasmic reticulum | - | - | -
PAS_chr3_1259_misfold_ERAD_sec_Kar2p_complex: PAS chr3 1259 M9 ERAD misfold sec Kar2p complex | 7 ATP + 7 H2O + PAS_chr3_1259_M9 => 7 ADP + 7 Phosphate + 7 H+ + PAS_chr3_1259_M9_misf | endoplasmic reticulum | - | - | -
PAS_chr3_1259_ERAD2B: PAS chr3 1259 M9 ERAD2B | PAS_chr3_1259_M9_misf => PAS_chr3_1259_M9_misf_G1 | endoplasmic reticulum | - | - | -
PAS_chr3_1259_ERAD3A_sec_Mns1p_complex: PAS_chr3_1259_M9_ER demanosylation_s_ERAD3A_sec_Mns1p_complex | H2O + PAS_chr3_1259_M9_misf_G1 => D-Mannose + PAS_chr3_1259_M9_misf_G2 | endoplasmic reticulum | - | - | -
PAS_chr3_1259_ERAD4A_sec_Mnl1p_Pdi1p_complex: PAS_chr3_1259_M9_ERNG_FL_NG_Htm1p_Pdi1P complex ER demanosylation | H2O + PAS_chr3_1259_M9_misf_G2 => D-Mannose + PAS_chr3_1259_M9_misf_G3 | endoplasmic reticulum | - | - | -
PAS_chr3_1259_ERAD5B: PAS chr3 1259 M9 GPImisfoldII | PAS_chr3_1259_M9_misf_G3 => PAS_chr3_1259_M9_misf_G4 | endoplasmic reticulum | - | - | -
PAS_chr3_1259_ERADM_sec_Ubc6p_Ubc7p_Hrd1p_Hrd3p_Der1p_complex: PAS chr3 1259 M9 sec Ubc6p Ubc7p Hrd1p Hrd3p Der1p complex | PAS_chr3_1259_M9_misf_G4 => PAS_chr3_1259_M9_misf_G5 | endoplasmic reticulum | - | - | -
PAS_chr3_1259_ERADM2_sec_Ubc6p_Ubc7p_Doa10p_complex: PAS chr3 1259 M9 ERADM2 sec Ubc6p Ubc7p Doa10p complex | PAS_chr3_1259_M9_misf_G4 => PAS_chr3_1259_M9_misf_G5 | endoplasmic reticulum | - | - | -
PAS_chr3_1259_cycle_accumulation: PAS chr3 1259 M9 cycle accumulation | PAS_chr3_1259_M9_misf => PAS_chr3_1259_M9_misf2 | endoplasmic reticulum | - | - | -
PAS_chr3_1259_cycle_accumulation_sec_acc_Kar2p_complex: PAS chr3 1259 M9 cycle accumulation sec acc kar2p complex | 70 ATP + 70 H2O + PAS_chr3_1259_M9_misf2 => 70 ADP + 70 Phosphate + 70 H+ + PAS_chr3_1259_M9_misfolding_acc | endoplasmic reticulum | - | - | -
PAS_chr4_0078_folding_c: PAS_chr4_0078 folding into c | PAS_chr4_0078_peptide => PAS_chr4_0078_folding | cytoplasm | - | - | -
PAS_chr4_0078_misfold_c: PAS_chr4_0078 Misfolding | PAS_chr4_0078_folding => PAS_chr4_0078_misfolding | cytoplasm | - | - | -
PAS_chr4_0078_degradation_misfolding_c: PAS_chr4_0078 Misfolding | PAS_chr4_0078_misfolding => PAS_chr4_0078_subunit | cytoplasm | - | - | -
r_PAS_chr4_0078_subunit_degradation | 943 H2O + 943 ATP + PAS_chr4_0078_subunit => 943 H+ + 943 Phosphate + 44 L-Glutamine + 47 L-Glutamate + 943 ADP + 15 L-Methionine + 72 L-Serine + 35 L-Alanine + 48 L-Aspartate + 24 Glycine + 43 L-Asparagine + 38 L-Arginine + 5 L-Tryptophan + 29 L-Phenylalanine + 60 L-Lysine + 13 L-Tyrosine + 41 L-Threonine + 6 L-Cysteine + 85 L-Leucine + 21 L-Histidine + 31 L-Valine + 24 L-Proline + 46 L-Isoleucine | cytoplasm | - | - | -
PAS_chr4_0088_folding_c: PAS_chr4_0088 folding into c | PAS_chr4_0088_peptide => PAS_chr4_0088_folding | cytoplasm | - | - | -
PAS_chr4_0088_misfold_c: PAS_chr4_0088 Misfolding | PAS_chr4_0088_folding => PAS_chr4_0088_misfolding | cytoplasm | - | - | -
PAS_chr4_0088_degradation_misfolding_c: PAS_chr4_0088 Misfolding | PAS_chr4_0088_misfolding => PAS_chr4_0088_subunit | cytoplasm | - | - | -
r_PAS_chr4_0088_subunit_degradation | 1825 H2O + 1825 ATP + PAS_chr4_0088_subunit => 1825 H+ + 1825 Phosphate + 79 L-Glutamine + 172 L-Glutamate + 1825 ADP + 23 L-Methionine + 123 L-Serine + 59 L-Alanine + 90 L-Aspartate + 47 Glycine + 76 L-Asparagine + 51 L-Arginine + 4 L-Tryptophan + 42 L-Phenylalanine + 106 L-Lysine + 35 L-Tyrosine + 69 L-Threonine + 12 L-Cysteine + 189 L-Leucine + 22 L-Histidine + 70 L-Valine + 43 L-Proline + 93 L-Isoleucine | cytoplasm | - | - | -
PAS_chr4_0103_Post_translation_PSTA_sec_RAC_complex | PAS_chr4_0103_peptide => PAS_chr4_0103_translocate_1 | cytoplasm | - | - | -
PAS_chr4_0103_Post_translation_PSTA_sec_Ssa1_Ydj1_Snl1_complex | H2O + ATP + PAS_chr4_0103_translocate_1 => H+ + Phosphate + ADP + PAS_chr4_0103_translocate_2 | cytoplasm | - | - | -
PAS_chr4_0103_Post_translation_PSTA_sec_SEC61SEC63C_complex | PAS_chr4_0103_translocate_2 => PAS_chr4_0103_translocate_3 | cytoplasm | - | - | -
PAS_chr4_0156_Post_translation_PSTA_sec_RAC_complex | PAS_chr4_0156_peptide => PAS_chr4_0156_translocate_1 | cytoplasm | - | - | -
PAS_chr4_0156_Post_translation_PSTA_sec_Ssa1_Ydj1_Snl1_complex | H2O + ATP + PAS_chr4_0156_translocate_1 => H+ + Phosphate + ADP + PAS_chr4_0156_translocate_2 | cytoplasm | - | - | -
PAS_chr4_0156_Post_translation_PSTA_sec_SEC61SEC63C_complex | PAS_chr4_0156_translocate_2 => PAS_chr4_0156_translocate_3 | cytoplasm | - | - | -
PAS_chr4_0156_OG_EROG_sec_Pmt2p_Pmt5p_Pmt1p_Pmt6p_Pmt4p_complex: PAS_chr4_0156_OG_EROG_Pmt2p_Pmt5p_Pmt1p_Pmt6p_Pmt4p_complex ER O-glycosylation | 2 Dolichyl phosphate D-mannose + PAS_chr4_0156 => 2 Dolichyl phosphate + PAS_chr4_0156_OG_M1 | endoplasmic reticulum | - | - | -
PAS_chr4_0156_misfold_ERAD_sec_Kar2p_complex: PAS chr4 0156 OG M1 ERAD misfold sec Kar2p complex | 13 ATP + 13 H2O + PAS_chr4_0156_OG_M1 => 13 ADP + 13 Phosphate + 13 H+ + PAS_chr4_0156_OG_M1_misf | endoplasmic reticulum | - | - | -
PAS_chr4_0156_ERAD2B: PAS chr4 0156 OG M1 ERAD2B | PAS_chr4_0156_OG_M1_misf => PAS_chr4_0156_OG_M1_misf_G1 | endoplasmic reticulum | - | - | -
PAS_chr4_0156_ERAD3B: PAS_chr4_0156_OG_M1_ER no real function3 | PAS_chr4_0156_OG_M1_misf_G1 => PAS_chr4_0156_OG_M1_misf_G2 | endoplasmic reticulum | - | - | -
PAS_chr4_0156_ERAD4B: PAS_chr4_0156_OG_M1_ER no real function4 | PAS_chr4_0156_OG_M1_misf_G2 => PAS_chr4_0156_OG_M1_misf_G3 | endoplasmic reticulum | - | - | -
PAS_chr4_0156_ERAD5B: PAS chr4 0156 OG M1 GPImisfoldII | PAS_chr4_0156_OG_M1_misf_G3 => PAS_chr4_0156_OG_M1_misf_G4 | endoplasmic reticulum | - | - | -
PAS_chr4_0156_ERADM_sec_Ubc6p_Ubc7p_Hrd1p_Hrd3p_Der1p_complex: PAS chr4 0156 OG M1 sec Ubc6p Ubc7p Hrd1p Hrd3p Der1p complex | PAS_chr4_0156_OG_M1_misf_G4 => PAS_chr4_0156_OG_M1_misf_G5 | endoplasmic reticulum | - | - | -
PAS_chr4_0156_ERADM2_sec_Ubc6p_Ubc7p_Doa10p_complex: PAS chr4 0156 OG M1 ERADM2 sec Ubc6p Ubc7p Doa10p complex | PAS_chr4_0156_OG_M1_misf_G4 => PAS_chr4_0156_OG_M1_misf_G5 | endoplasmic reticulum | - | - | -
PAS_chr4_0156_cycle_accumulation: PAS chr4 0156 OG M1 cycle accumulation | PAS_chr4_0156_OG_M1_misf => PAS_chr4_0156_OG_M1_misf2 | endoplasmic reticulum | - | - | -
PAS_chr4_0156_cycle_accumulation_sec_acc_Kar2p_complex: PAS chr4 0156 OG M1 cycle accumulation sec acc kar2p complex | 130 ATP + 130 H2O + PAS_chr4_0156_OG_M1_misf2 => 130 ADP + 130 Phosphate + 130 H+ + PAS_chr4_0156_OG_M1_misfolding_acc | endoplasmic reticulum | - | - | -
PAS_chr4_0156_COPII_TransM_ERGL1B_sec_Sec12p_Sar1p_Sec23p_Sec24p_Bet1p_Bos1p_complex: PAS_chr4_0156_OG_M1_COPII_TransM_ERGL1B_sec_Sec12p_Sar1p_Sec23p_Sec24p_Bet1p_Bos1p_complex Pre budding complex forming for soluble proteins | H2O + GTP + PAS_chr4_0156_OG_M1 => Phosphate + H+ + GDP + PAS_chr4_0156_OG_M1_COP_coated | endoplasmic reticulum | - | - | -
PAS_chr4_0156_COPII_TransM_ERGL1B_sec_Sec12p_Sar1p_Shl23p_Lst1p_Bet1p_Bos1p_complex: PAS_chr4_0156_OG_M1_COPII_TransM_ERGL1B_sec_Sec12p_Sar1p_Shl23p_Lst1p_Bet1p_Bos1p_complex Pre budding complex forming for soluble proteins | H2O + GTP + PAS_chr4_0156_OG_M1 => Phosphate + H+ + GDP + PAS_chr4_0156_OG_M1_COP_coated | endoplasmic reticulum | - | - | -
PAS_chr4_0225_folding_c: PAS_chr4_0225 folding into c | PAS_chr4_0225_peptide => PAS_chr4_0225_folding | cytoplasm | - | - | -
PAS_chr4_0225_misfold_c: PAS_chr4_0225 Misfolding | PAS_chr4_0225_folding => PAS_chr4_0225_misfolding | cytoplasm | - | - | -
PAS_chr4_0225_degradation_misfolding_c: PAS_chr4_0225 Misfolding | PAS_chr4_0225_misfolding => PAS_chr4_0225_subunit | cytoplasm | - | - | -
r_PAS_chr4_0225_subunit_degradation | 1179 H2O + 1179 ATP + PAS_chr4_0225_subunit => 1179 H+ + 1179 Phosphate + 25 L-Glutamine + 69 L-Glutamate + 1179 ADP + 17 L-Methionine + 95 L-Serine + 65 L-Alanine + 52 L-Aspartate + 34 Glycine + 49 L-Asparagine + 33 L-Arginine + 2 L-Tryptophan + 47 L-Phenylalanine + 57 L-Lysine + 25 L-Tyrosine + 50 L-Threonine + 11 L-Cysteine + 96 L-Leucine + 17 L-Histidine + 74 L-Valine + 29 L-Proline + 61 L-Isoleucine | cytoplasm | - | - | -
PAS_chr4_0261_co_translation_TC_sec_SRPC_complex: PAS_chr4_0261 signal peptide recognition | PAS_chr4_0261_peptide => PAS_chr4_0261_translocate_1 | cytoplasm | - | - | -
PAS_chr4_0261_co_translation_TC_sec_SRC_complex: PAS_chr4_0261 signal peptide recognition | PAS_chr4_0261_translocate_1 => PAS_chr4_0261_translocate_2 | cytoplasm | - | - | -
PAS_chr4_0261_co_translation_TC_sec_SEC61C_complex: Biding of PAS_chr4_0261-SRPC-SRC to the translocator SEC61C SRCPC and SRC dissociation | 2 H2O + 2 GTP + PAS_chr4_0261_translocate_2 => H+ + 2 Phosphate + 2 GDP + PAS_chr4_0261_translocate_3 | cytoplasm | - | - | -
PAS_chr4_0261_co_translation_TC_sec_SSH1C_complex: Biding of PAS_chr4_0261-SRPC-SRC to the translocator SEC61C alternative SRCPC and SRC dissociation | 2 H2O + 2 GTP + PAS_chr4_0261_translocate_2 => H+ + 2 Phosphate + 2 GDP + PAS_chr4_0261_translocate_3 | cytoplasm | - | - | -
PAS_chr4_0297_folding_c: PAS_chr4_0297 folding into c | PAS_chr4_0297_peptide => PAS_chr4_0297_folding | cytoplasm | - | - | -
PAS_chr4_0297_misfold_c: PAS_chr4_0297 Misfolding | PAS_chr4_0297_folding => PAS_chr4_0297_misfolding | cytoplasm | - | - | -
PAS_chr4_0297_degradation_misfolding_c: PAS_chr4_0297 Misfolding | PAS_chr4_0297_misfolding => PAS_chr4_0297_subunit | cytoplasm | - | - | -
r_PAS_chr4_0297_subunit_degradation | 743 H2O + 743 ATP + PAS_chr4_0297_subunit => 743 H+ + 743 Phosphate + 33 L-Glutamine + 37 L-Glutamate + 743 ADP + 8 L-Methionine + 59 L-Serine + 37 L-Alanine + 39 L-Aspartate + 27 Glycine + 35 L-Asparagine + 22 L-Arginine + 4 L-Tryptophan + 24 L-Phenylalanine + 42 L-Lysine + 10 L-Tyrosine + 28 L-Threonine + 4 L-Cysteine + 61 L-Leucine + 9 L-Histidine + 36 L-Valine + 27 L-Proline + 31 L-Isoleucine | cytoplasm | - | - | -
PAS_chr4_0322_folding_c: PAS_chr4_0322 folding into c | PAS_chr4_0322_peptide => PAS_chr4_0322_folding | cytoplasm | - | - | -
PAS_chr4_0322_misfold_c: PAS_chr4_0322 Misfolding | PAS_chr4_0322_folding => PAS_chr4_0322_misfolding | cytoplasm | - | - | -
PAS_chr4_0322_degradation_misfolding_c: PAS_chr4_0322 Misfolding | PAS_chr4_0322_misfolding => PAS_chr4_0322_subunit | cytoplasm | - | - | -
r_PAS_chr4_0322_subunit_degradation | 673 H2O + 673 ATP + PAS_chr4_0322_subunit => 673 H+ + 673 Phosphate + 36 L-Glutamine + 31 L-Glutamate + 673 ADP + 47 L-Methionine + 33 L-Serine + 37 L-Alanine + 26 L-Aspartate + 51 Glycine + 25 L-Asparagine + 20 L-Arginine + 21 L-Phenylalanine + 46 L-Lysine + 6 L-Tyrosine + 23 L-Threonine + 4 L-Cysteine + 34 L-Leucine + 3 L-Histidine + 31 L-Valine + 14 L-Proline + 31 L-Isoleucine | cytoplasm | - | - | -
PAS_chr4_0395_Post_translation_PSTA_sec_RAC_complex | PAS_chr4_0395_peptide => PAS_chr4_0395_translocate_1 | cytoplasm | - | - | -
PAS_chr4_0395_Post_translation_PSTA_sec_Ssa1_Ydj1_Snl1_complex | H2O + ATP + PAS_chr4_0395_translocate_1 => H+ + Phosphate + ADP + PAS_chr4_0395_translocate_2 | cytoplasm | - | - | -
PAS_chr4_0395_Post_translation_PSTA_sec_SEC61SEC63C_complex | PAS_chr4_0395_translocate_2 => PAS_chr4_0395_translocate_3 | cytoplasm | - | - | -
PAS_chr4_0395_OG_EROG_sec_Pmt2p_Pmt5p_Pmt1p_Pmt6p_Pmt4p_complex: PAS_chr4_0395_OG_EROG_Pmt2p_Pmt5p_Pmt1p_Pmt6p_Pmt4p_complex ER O-glycosylation | Dolichyl phosphate D-mannose + PAS_chr4_0395 => Dolichyl phosphate + PAS_chr4_0395_OG_M1 | endoplasmic reticulum | - | - | -
PAS_chr4_0395_ERNG_NG_sec_OSTC_complex: PAS_chr4_0395_OG_M1_ERNG_NG_OSTC_complex ER N-glycosylation | (Glc)3(GlcNAc)2(Man)9(PP-Dol)1 + PAS_chr4_0395_OG_M1 => Dolichyl phosphate + PAS_chr4_0395_OG_M1_G3M9 | endoplasmic reticulum | - | - | -
PAS_chr4_0395_ERNG_FLI_NG_sec_Cwh41p_complex: PAS_chr4_0395_OG_M1_ERNG_FLI_NG_Cwh41p_complex ER Glycan trimming I | H2O + PAS_chr4_0395_OG_M1_G3M9 => D-Glucose + PAS_chr4_0395_OG_M1_G2M9 | endoplasmic reticulum | - | - | -
PAS_chr4_0395_ERNG_FLII_NG_sec_Rot2p_complex: PAS_chr4_0395_OG_M1_ERNG_FLII_NG_Rot2p_complex ER Glycan trimming II | H2O + PAS_chr4_0395_OG_M1_G2M9 => D-Glucose + PAS_chr4_0395_OG_M1_G1M9 | endoplasmic reticulum | - | - | -
PAS_chr4_0395_ERNG_FLIII_NG_sec_Rot2p_complex: PAS_chr4_0395_OG_M1_ERNG_FLIII_NG_Rot2p_complex ER Glycan trimming III | H2O + PAS_chr4_0395_OG_M1_G1M9 => D-Glucose + PAS_chr4_0395_OG_M1_M9 | endoplasmic reticulum | - | - | -
PAS_chr4_0395_ERNG_FLIV_NG_sec_Mns1p_complex: PAS_chr4_0395_OG_M1_ERNG_FLIV_NG_Mns1p_complex ER demanosylation I | H2O + PAS_chr4_0395_OG_M1_M9 => D-Mannose + PAS_chr4_0395_OG_M1_M8 | endoplasmic reticulum | - | - | -
PAS_chr4_0395_COPII_TransM_ERGL1B_sec_Sec12p_Sar1p_Sec23p_Sec24p_Bet1p_Bos1p_complex: PAS_chr4_0395_OG_M1_M8_COPII_TransM_ERGL1B_sec_Sec12p_Sar1p_Sec23p_Sec24p_Bet1p_Bos1p_complex Pre budding complex forming for soluble proteins | H2O + GTP + PAS_chr4_0395_OG_M1_M8 => Phosphate + H+ + GDP + PAS_chr4_0395_OG_M1_M8_COP_coated | endoplasmic reticulum | - | - | -
PAS_chr4_0395_COPII_TransM_ERGL1B_sec_Sec12p_Sar1p_Shl23p_Lst1p_Bet1p_Bos1p_complex: PAS_chr4_0395_OG_M1_M8_COPII_TransM_ERGL1B_sec_Sec12p_Sar1p_Shl23p_Lst1p_Bet1p_Bos1p_complex Pre budding complex forming for soluble proteins | H2O + GTP + PAS_chr4_0395_OG_M1_M8 => Phosphate + H+ + GDP + PAS_chr4_0395_OG_M1_M8_COP_coated | endoplasmic reticulum | - | - | -
PAS_chr4_0395_misfold_ERAD_sec_Kar2p_complex: PAS chr4 0395 OG M1 M9 ERAD misfold sec Kar2p complex | 17 ATP + 17 H2O + PAS_chr4_0395_OG_M1_M9 => 17 ADP + 17 Phosphate + 17 H+ + PAS_chr4_0395_OG_M1_M9_misf | endoplasmic reticulum | - | - | -
PAS_chr4_0395_ERAD2B: PAS chr4 0395 OG M1 M9 ERAD2B | PAS_chr4_0395_OG_M1_M9_misf => PAS_chr4_0395_OG_M1_M9_misf_G1 | endoplasmic reticulum | - | - | -
PAS_chr4_0395_ERAD3A_sec_Mns1p_complex: PAS_chr4_0395_OG_M1_M9_ER demanosylation_s_ERAD3A_sec_Mns1p_complex | H2O + PAS_chr4_0395_OG_M1_M9_misf_G1 => D-Mannose + PAS_chr4_0395_OG_M1_M9_misf_G2 | endoplasmic reticulum | - | - | -